Cardiolipin Biosynthesis CL(22:5(4Z,7Z,10Z,13Z,16Z)/18:4(6Z,9Z,12Z,15Z)/14:0/22:6(4Z,7Z,10Z,13Z,16Z,19Z)) (SMP0708286)

Organism: Rattus norvegicus
Category: Metabolite Pathway / Metabolic

Summary
Cardiolipin (CL) is an important component of the inner mitochondrial membrane where it constitutes about 20% of the total lipid composition. It is essential for the optimal function of numerous enzymes that are involved in mitochondrial energy metabolism (Wikipedia). Cardiolipin biosynthesis occurs mainly in the mitochondria, but there also exists an alternative synthesis route for CDP-diacylglycerol that takes place in the endoplasmic reticulum. This second route may supplement this pathway. All membrane-localized enzymes are coloured dark green in the image. First, dihydroxyacetone phosphate (or glycerone phosphate) from glycolysis is used by the cytosolic enzyme glycerol-3-phosphate dehydrogenase [NAD(+)] to synthesize sn-glycerol 3-phosphate. Second, the mitochondrial outer membrane enzyme glycerol-3-phosphate acyltransferase esterifies an acyl-group to the sn-1 position of sn-glycerol 3-phosphate to form 1-acyl-sn-glycerol 3-phosphate (lysophosphatidic acid or LPA). Third, the enzyme 1-acyl-sn-glycerol-3-phosphate acyltransferase converts LPA into phosphatidic acid (PA or 1,2-diacyl-sn-glycerol 3-phosphate) by esterifying an acyl-group to the sn-2 position of the glycerol backbone. PA is then transferred to the inner mitochondrial membrane to continue cardiolipin synthesis. Fourth, magnesium-dependent phosphatidate cytidylyltransferase catalyzes the conversion of PA into CDP-diacylglycerol. Fifth, CDP-diacylglycerol--glycerol-3-phosphate 3-phosphatidyltransferase synthesizes phosphatidylglycerophosphate (PGP). Sixth, phosphatidylglycerophosphatase and protein-tyrosine phosphatase dephosphorylates PGP to form phosphatidylglycerol (PG). Last, cardiolipin synthase catalyzes the synthesis of cardiolipin by transferring a phosphatidyl group from a second CDP-diacylglycerol to PG. It requires a divalent metal cation cofactor.

References
PMID 15057822, PMID 22673903, PMID 15489334, PMID 15632090